Fatty acid metabolism - Thermobifida halotolerans
KEGG pathway thao01212
Organism: Thermobifida halotolerans (Prokaryotes > Bacteria > Actinomycetota > Thermobifida)
Genes are placed on KEGG's reference pathway by orthology. The organism may not use every step.
Class: Pathway map

Fatty acid biosynthesis, initiation (module M00082, complete in this genome)
(1) Acetyl-CoA => Malonyl-CoA. ATP + Acetyl-CoA + HCO3- <=> ADP + Orthophosphate + Malonyl-CoA (R00742, EC 6.4.1.2). Catalysed by acetyl-CoA carboxylase biotin carboxyl carrier protein: NI17_005970, NI17_023550; acetyl-CoA/propionyl-CoA/long-chain acyl-CoA carboxylase, biotin carboxylase, biotin carboxyl carrier protein: NI17_015675; acetyl-CoA/propionyl-CoA carboxylase carboxyl transferase subunit: NI17_012140.
(2) Malonyl-CoA => Malonyl-[acyl-carrier protein]. Malonyl-CoA + Acyl-carrier protein <=> CoA + Malonyl-[acyl-carrier protein] (R01626, EC 2.3.1.39). Catalysed by [acyl-carrier-protein] S-malonyltransferase: NI17_012120.
(3) From the substrate of step 1: Acetyl-CoA => Acetyl-[acyl-carrier protein]. Reaction R01624. No gene is listed for this step.
(4) Acetyl-[acyl-carrier protein] + Malonyl-[acyl-carrier protein] => Acetoacetyl-[acp]. Acetyl-[acyl-carrier protein] + Malonyl-[acyl-carrier protein] <=> Acetoacetyl-[acp] + CO2 + Acyl-carrier protein (R04355, EC 2.3.1.179). Catalysed by 3-oxoacyl-[acyl-carrier-protein] synthase II: fabF (NI17_012135).
- Alternative to steps 3-4: Acetyl-CoA + Malonyl-[acyl-carrier protein] => Acetoacetyl-[acp]. Acetyl-CoA + Malonyl-[acyl-carrier protein] <=> Acetoacetyl-[acp] + CoA + CO2 (R10707, EC 2.3.1.180). Catalysed by 3-oxoacyl-[acyl-carrier-protein] synthase III: NI17_004910, NI17_004915, NI17_009000, NI17_012125, NI17_020020.

beta-Oxidation (module M00087, partly present)
(1) Palmitoyl-CoA => trans-Hexadec-2-enoyl-CoA. Palmitoyl-CoA + FAD <=> trans-Hexadec-2-enoyl-CoA + FADH2 (R01279, EC 1.3.3.6, 1.3.8.7, 1.3.8.8). Catalysed by acyl-CoA oxidase: NI17_013940; acyl-CoA dehydrogenase: NI17_006785, NI17_006795, NI17_008880, NI17_012275, NI17_015235; long-chain-acyl-CoA dehydrogenase: NI17_008980.
(2) trans-Hexadec-2-enoyl-CoA <=> (S)-3-Hydroxyhexadecanoyl-CoA. (S)-3-Hydroxyhexadecanoyl-CoA <=> trans-Hexadec-2-enoyl-CoA + H2O (R04738, EC 4.2.1.17). Catalysed by enoyl-CoA hydratase: NI17_020770, NI17_023800.
(3) (S)-3-Hydroxyhexadecanoyl-CoA <=> 3-Oxopalmitoyl-CoA. Reaction R04737. No gene is listed for this step.
(4) 3-Oxopalmitoyl-CoA <=> Tetradecanoyl-CoA + Acetyl-CoA. Tetradecanoyl-CoA + Acetyl-CoA <=> CoA + 3-Oxopalmitoyl-CoA (R03991, EC 2.3.1.16). Catalysed by acetyl-CoA acyltransferase: NI17_006705, NI17_006765, NI17_011650.
(5) Tetradecanoyl-CoA => trans-Tetradec-2-enoyl-CoA. Tetradecanoyl-CoA + FAD <=> trans-Tetradec-2-enoyl-CoA + FADH2 (R03990, EC 1.3.3.6, 1.3.8.7, 1.3.8.8). Catalysed by acyl-CoA oxidase: NI17_013940; acyl-CoA dehydrogenase: NI17_006785, NI17_006795, NI17_008880, NI17_012275, NI17_015235; long-chain-acyl-CoA dehydrogenase: NI17_008980.
(6) trans-Tetradec-2-enoyl-CoA <=> (S)-3-Hydroxytetradecanoyl-CoA. (S)-3-Hydroxytetradecanoyl-CoA <=> trans-Tetradec-2-enoyl-CoA + H2O (R04740, EC 4.2.1.17). Catalysed by enoyl-CoA hydratase: NI17_020770, NI17_023800.
(7) (S)-3-Hydroxytetradecanoyl-CoA <=> 3-Oxotetradecanoyl-CoA. Reaction R04739. No gene is listed for this step.
(8) 3-Oxotetradecanoyl-CoA <=> Lauroyl-CoA + Acetyl-CoA. Lauroyl-CoA + Acetyl-CoA <=> CoA + 3-Oxotetradecanoyl-CoA (R03858, EC 2.3.1.16). Catalysed by acetyl-CoA acyltransferase: NI17_006705, NI17_006765, NI17_011650.
(9) Lauroyl-CoA => 2-trans-Dodecenoyl-CoA. Lauroyl-CoA + FAD <=> 2-trans-Dodecenoyl-CoA + FADH2 (R03857, EC 1.3.3.6, 1.3.8.7, 1.3.8.8). Catalysed by acyl-CoA oxidase: NI17_013940; acyl-CoA dehydrogenase: NI17_006785, NI17_006795, NI17_008880, NI17_012275, NI17_015235; long-chain-acyl-CoA dehydrogenase: NI17_008980.
(10) 2-trans-Dodecenoyl-CoA <=> (S)-3-Hydroxydodecanoyl-CoA. (S)-3-Hydroxydodecanoyl-CoA <=> 2-trans-Dodecenoyl-CoA + H2O (R04170, EC 4.2.1.17). Catalysed by enoyl-CoA hydratase: NI17_020770, NI17_023800.
(11) (S)-3-Hydroxydodecanoyl-CoA <=> 3-Oxododecanoyl-CoA. Reaction R04741. No gene is listed for this step.
(12) 3-Oxododecanoyl-CoA <=> Decanoyl-CoA + Acetyl-CoA. Decanoyl-CoA + Acetyl-CoA <=> CoA + 3-Oxododecanoyl-CoA (R04742, EC 2.3.1.16). Catalysed by acetyl-CoA acyltransferase: NI17_006705, NI17_006765, NI17_011650.
(13) Decanoyl-CoA => trans-Dec-2-enoyl-CoA. Decanoyl-CoA + FAD <=> trans-Dec-2-enoyl-CoA + FADH2 (R04754, EC 1.3.3.6, 1.3.8.7, 1.3.8.8). Catalysed by acyl-CoA oxidase: NI17_013940; acyl-CoA dehydrogenase: NI17_006785, NI17_006795, NI17_008880, NI17_012275, NI17_015235; long-chain-acyl-CoA dehydrogenase: NI17_008980.
(14) trans-Dec-2-enoyl-CoA <=> (S)-Hydroxydecanoyl-CoA. (S)-Hydroxydecanoyl-CoA <=> trans-Dec-2-enoyl-CoA + H2O (R04744, EC 4.2.1.17). Catalysed by enoyl-CoA hydratase: NI17_020770, NI17_023800.
(15) (S)-Hydroxydecanoyl-CoA <=> 3-Oxodecanoyl-CoA. Reaction R04743. No gene is listed for this step.
(16) 3-Oxodecanoyl-CoA <=> Octanoyl-CoA + Acetyl-CoA. Octanoyl-CoA + Acetyl-CoA <=> CoA + 3-Oxodecanoyl-CoA (R03778, EC 2.3.1.16). Catalysed by acetyl-CoA acyltransferase: NI17_006705, NI17_006765, NI17_011650.
(17) Octanoyl-CoA => trans-Oct-2-enoyl-CoA. Octanoyl-CoA + FAD <=> trans-Oct-2-enoyl-CoA + FADH2 (R03777, EC 1.3.3.6, 1.3.8.7, 1.3.8.8). Catalysed by acyl-CoA oxidase: NI17_013940; acyl-CoA dehydrogenase: NI17_006785, NI17_006795, NI17_008880, NI17_012275, NI17_015235; long-chain-acyl-CoA dehydrogenase: NI17_008980.
(18) trans-Oct-2-enoyl-CoA <=> (S)-3-Hydroxyoctanoyl-CoA. (S)-3-Hydroxyoctanoyl-CoA <=> trans-Oct-2-enoyl-CoA + H2O (R04746, EC 4.2.1.17). Catalysed by enoyl-CoA hydratase: NI17_020770, NI17_023800.
(19) (S)-3-Hydroxyoctanoyl-CoA <=> 3-Oxooctanoyl-CoA. Reaction R04745. No gene is listed for this step.
(20) 3-Oxooctanoyl-CoA <=> Hexanoyl-CoA + Acetyl-CoA. Hexanoyl-CoA + Acetyl-CoA <=> CoA + 3-Oxooctanoyl-CoA (R04747, EC 2.3.1.16). Catalysed by acetyl-CoA acyltransferase: NI17_006705, NI17_006765, NI17_011650.
(21) Hexanoyl-CoA => trans-Hex-2-enoyl-CoA. Hexanoyl-CoA + FAD <=> trans-Hex-2-enoyl-CoA + FADH2 (R04751, EC 1.3.3.6, 1.3.8.7, 1.3.8.8). Catalysed by acyl-CoA oxidase: NI17_013940; acyl-CoA dehydrogenase: NI17_006785, NI17_006795, NI17_008880, NI17_012275, NI17_015235; long-chain-acyl-CoA dehydrogenase: NI17_008980.
(22) trans-Hex-2-enoyl-CoA <=> (S)-Hydroxyhexanoyl-CoA. (S)-Hydroxyhexanoyl-CoA <=> trans-Hex-2-enoyl-CoA + H2O (R04749, EC 4.2.1.17). Catalysed by enoyl-CoA hydratase: NI17_020770, NI17_023800.
(23) (S)-Hydroxyhexanoyl-CoA <=> 3-Oxohexanoyl-CoA. Reaction R04748. No gene is listed for this step.
(24) 3-Oxohexanoyl-CoA <=> Butanoyl-CoA + Acetyl-CoA. Acetyl-CoA + Butanoyl-CoA <=> CoA + 3-Oxohexanoyl-CoA (R01177, EC 2.3.1.16, 2.3.1.9). Catalysed by acetyl-CoA C-acetyltransferase: NI17_008765, NI17_014825, NI17_021670, NI17_022890; acetyl-CoA acyltransferase: NI17_006705, NI17_006765, NI17_011650.
(25) Butanoyl-CoA <=> Crotonoyl-CoA. Butanoyl-CoA + FAD <=> FADH2 + Crotonoyl-CoA (R01175, EC 1.3.3.6, 1.3.8.7). Catalysed by acyl-CoA oxidase: NI17_013940; acyl-CoA dehydrogenase: NI17_006785, NI17_006795, NI17_008880, NI17_012275, NI17_015235.
(26) Crotonoyl-CoA <=> (S)-3-Hydroxybutanoyl-CoA. (S)-3-Hydroxybutanoyl-CoA <=> Crotonoyl-CoA + H2O (R03026, EC 4.2.1.17). Catalysed by enoyl-CoA hydratase: NI17_020770, NI17_023800.
(27) (S)-3-Hydroxybutanoyl-CoA <=> Acetoacetyl-CoA. Reaction R01975. No gene is listed for this step.
(28) Acetoacetyl-CoA <=> Acetyl-CoA. 2 Acetyl-CoA <=> CoA + Acetoacetyl-CoA (R00238, EC 2.3.1.16, 2.3.1.9). Catalysed by acetyl-CoA C-acetyltransferase: NI17_008765, NI17_014825, NI17_021670, NI17_022890; acetyl-CoA acyltransferase: NI17_006705, NI17_006765, NI17_011650.

Further reactions
- Acetoacetyl-[acp] => (3R)-3-Hydroxybutanoyl-[acyl-carrier protein]. (3R)-3-Hydroxybutanoyl-[acyl-carrier protein] + NADP+ <=> Acetoacetyl-[acp] + NADPH + H+ (R04533, EC 1.1.1.100). Catalysed by 3-oxoacyl-[acyl-carrier protein] reductase: NI17_005935, NI17_006010, NI17_007190, fabG (NI17_011235), fabG (NI17_014310), NI17_017830, NI17_018930.
- Butyryl-[acp] + Malonyl-[acyl-carrier protein] => 3-Oxohexanoyl-[acp]. Butyryl-[acp] + Malonyl-[acyl-carrier protein] <=> 3-Oxohexanoyl-[acp] + CO2 + Acyl-carrier protein (R04952, EC 2.3.1.179). Catalysed by 3-oxoacyl-[acyl-carrier-protein] synthase II: fabF.
- 3-Oxohexanoyl-[acp] => (3R)-3-Hydroxyhexanoyl-[acyl-carrier protein]. (3R)-3-Hydroxyhexanoyl-[acyl-carrier protein] + NADP+ <=> 3-Oxohexanoyl-[acp] + NADPH + H+ (R04953, EC 1.1.1.100). Catalysed by 3-oxoacyl-[acyl-carrier protein] reductase: NI17_005935, NI17_006010, NI17_007190, fabG, NI17_017830, NI17_018930.
- Hexanoyl-[acp] + Malonyl-[acyl-carrier protein] => 3-Oxooctanoyl-[acp]. Hexanoyl-[acp] + Malonyl-[acyl-carrier protein] <=> 3-Oxooctanoyl-[acp] + CO2 + Acyl-carrier protein (R04957, EC 2.3.1.179). Catalysed by 3-oxoacyl-[acyl-carrier-protein] synthase II: fabF.
- 3-Oxooctanoyl-[acp] => (3R)-3-Hydroxyoctanoyl-[acyl-carrier protein]. (3R)-3-Hydroxyoctanoyl-[acyl-carrier protein] + NADP+ <=> 3-Oxooctanoyl-[acp] + NADPH + H+ (R04536, EC 1.1.1.100). Catalysed by 3-oxoacyl-[acyl-carrier protein] reductase: NI17_005935, NI17_006010, NI17_007190, fabG, NI17_017830, NI17_018930.
- Octanoyl-[acp] + Malonyl-[acyl-carrier protein] => 3-Oxodecanoyl-[acp]. Octanoyl-[acp] + Malonyl-[acyl-carrier protein] <=> 3-Oxodecanoyl-[acp] + CO2 + Acyl-carrier protein (R04960, EC 2.3.1.179). Catalysed by 3-oxoacyl-[acyl-carrier-protein] synthase II: fabF.
- 3-Oxodecanoyl-[acp] => (3R)-3-Hydroxydecanoyl-[acyl-carrier protein]. (3R)-3-Hydroxydecanoyl-[acyl-carrier protein] + NADP+ <=> 3-Oxodecanoyl-[acp] + NADPH (R04534, EC 1.1.1.100). Catalysed by 3-oxoacyl-[acyl-carrier protein] reductase: NI17_005935, NI17_006010, NI17_007190, fabG, NI17_017830, NI17_018930.
- Decanoyl-[acp] + Malonyl-[acyl-carrier protein] => 3-Oxododecanoyl-[acp]. Decanoyl-[acp] + Malonyl-[acyl-carrier protein] <=> 3-Oxododecanoyl-[acp] + CO2 + Acyl-carrier protein (R04963, EC 2.3.1.179). Catalysed by 3-oxoacyl-[acyl-carrier-protein] synthase II: fabF.
- 3-Oxododecanoyl-[acp] => (3R)-3-Hydroxydodecanoyl-[acyl-carrier protein]. (3R)-3-Hydroxydodecanoyl-[acyl-carrier protein] + NADP+ <=> 3-Oxododecanoyl-[acp] + NADPH + H+ (R04964, EC 1.1.1.100). Catalysed by 3-oxoacyl-[acyl-carrier protein] reductase: NI17_005935, NI17_006010, NI17_007190, fabG, NI17_017830, NI17_018930.
- Dodecanoyl-[acyl-carrier protein] + Malonyl-[acyl-carrier protein] => 3-Oxotetradecanoyl-[acp]. Dodecanoyl-[acyl-carrier protein] + Malonyl-[acyl-carrier protein] <=> 3-Oxotetradecanoyl-[acp] + CO2 + Acyl-carrier protein (R04726, EC 2.3.1.179). Catalysed by 3-oxoacyl-[acyl-carrier-protein] synthase II: fabF.
- 3-Oxotetradecanoyl-[acp] => (3R)-3-Hydroxytetradecanoyl-[acyl-carrier protein]. (3R)-3-Hydroxytetradecanoyl-[acyl-carrier protein] + NADP+ <=> 3-Oxotetradecanoyl-[acp] + NADPH + H+ (R04566, EC 1.1.1.100). Catalysed by 3-oxoacyl-[acyl-carrier protein] reductase: NI17_005935, NI17_006010, NI17_007190, fabG, NI17_017830, NI17_018930.
- Tetradecanoyl-[acp] + Malonyl-[acyl-carrier protein] => 3-Oxohexadecanoyl-[acp]. Tetradecanoyl-[acp] + Malonyl-[acyl-carrier protein] <=> 3-Oxohexadecanoyl-[acp] + CO2 + Acyl-carrier protein (R04968, EC 2.3.1.179). Catalysed by 3-oxoacyl-[acyl-carrier-protein] synthase II: fabF.
- 3-Oxohexadecanoyl-[acp] => (3R)-3-Hydroxypalmitoyl-[acyl-carrier protein]. (3R)-3-Hydroxypalmitoyl-[acyl-carrier protein] + NADP+ <=> 3-Oxohexadecanoyl-[acp] + NADPH + H+ (R04543, EC 1.1.1.100). Catalysed by 3-oxoacyl-[acyl-carrier protein] reductase: NI17_005935, NI17_006010, NI17_007190, fabG, NI17_017830, NI17_018930.
- (6Z,9Z,12Z,15Z,18Z,21Z)-Tetracosahexaenoyl-CoA => (2E,6Z,9Z,12Z,15Z,18Z,21Z)-Tetracosaheptaenoyl-CoA. (6Z,9Z,12Z,15Z,18Z,21Z)-Tetracosahexaenoyl-CoA + Oxygen <=> (2E,6Z,9Z,12Z,15Z,18Z,21Z)-Tetracosaheptaenoyl-CoA + Hydrogen peroxide (R07934, EC 1.3.3.6). Catalysed by acyl-CoA oxidase: NI17_013940.
- (6Z,9Z,12Z,15Z,18Z)-Tetracosapentaenoyl-CoA => (2E,6Z,9Z,12Z,15Z,18Z)-Tetracosahexaenoyl-CoA. (6Z,9Z,12Z,15Z,18Z)-Tetracosapentaenoyl-CoA + Oxygen <=> (2E,6Z,9Z,12Z,15Z,18Z)-Tetracosahexaenoyl-CoA + Hydrogen peroxide (R07950, EC 1.3.3.6). Catalysed by acyl-CoA oxidase: NI17_013940.
- Hexadecanoic acid => Palmitoyl-CoA. ATP + Hexadecanoic acid + CoA <=> AMP + Palmitoyl-CoA + Diphosphate (R01280, EC 6.2.1.3). Catalysed by long-chain-fatty-acid---CoA ligase: NI17_002535, NI17_003630, NI17_012270, NI17_013325.
- Hexadecanoyl-[acp] => 3-Oxostearoyl-[acp]. Hexadecanoyl-[acp] + Malonyl-[acyl-carrier protein] <=> 3-Oxostearoyl-[acp] + Acyl-carrier protein + CO2 (R07762, EC 2.3.1.179). Catalysed by 3-oxoacyl-[acyl-carrier-protein] synthase II: fabF.
- 3-Oxostearoyl-[acp] => (3R)-3-Hydroxyoctadecanoyl-[acyl-carrier protein]. 3-Oxostearoyl-[acp] + NADPH + H+ <=> (3R)-3-Hydroxyoctadecanoyl-[acyl-carrier protein] + NADP+ (R07763, EC 1.1.1.100). Catalysed by 3-oxoacyl-[acyl-carrier protein] reductase: NI17_005935, NI17_006010, NI17_007190, fabG, NI17_017830, NI17_018930.
- Links Stearoyl-CoA and Oleoyl-CoA. Stearoyl-CoA + 2 Ferrocytochrome b5 + Oxygen + 2 H+ <=> Oleoyl-CoA + 2 Ferricytochrome b5 + 2 H2O (R02222, EC 1.14.19.1). Catalysed by stearoyl-CoA desaturase (Delta-9 desaturase): NI17_022745.

Modules complete in this genome
- beta-Oxidation, acyl-CoA synthesis (M00086)
- Fatty acid biosynthesis, initiation (M00082)

Related pathways
- Citrate cycle (TCA cycle)
